1260.177 (emmamglass/PATHGENN): Arginine and proline metabolism
Organism: Finegoldia magna
15 reactions and 19 genes.
The model file names no subsystems; reactions are grouped by the subsystem or pathway that their identifiers have in BiGG, VMH, KEGG or MetaCyc, so a group may be only a fragment of its pathway.
Gene identifiers with a prefix, such as fma:FMG_1327, appear to be sequence matches in KEGG and can belong to other species.

1. N4-Acetylaminobutanal:NAD+ oxidoreductase (rxn33696_c), EC 1.2.1.3
   N4-Acetylaminobutanal + H2O + NAD <-> 4-Acetamidobutanoate + NADH + 2 H+  (cytosol)
   Genes: fma:FMG_1327

2. 4-Aminobutyraldehyde:NAD+ oxidoreductase (rxn33132_c), EC 1.2.1.3
   4-Aminobutanal + H2O + NADP <-> GABA + NADPH + 2 H+  (cytosol)
   Genes: fma:FMG_1327

3. 1-pyrroline dehydrogenase (rxn30209_c), EC 1.2.1.-, 1.2.1.19, 1.2.1.3
   H2O + NAD + 4-Aminobutanal <-> NADH + 2 H+ + GABA  (cytosol)
   Genes: fma:FMG_1327

4. Ornithine Decarboxylase (rxn31977_c), EC 4.1.1.17
   Ornithine + H+ -> CO2 + Putrescine  (cytosol)
   Genes: nsh:GXM_10276

5. Acetyl-Coa:Putrescine N-Acetyltransferase (rxn00855_c), EC 2.3.1.57
   Putrescine + Acetyl-CoA -> N-Acetylputrescine + CoA + H+  (cytosol)
   Genes: apr:Apre_0536 or cat:CA2559_12768

6. 5-Aminopentanoate:lipoate oxidoreductase (cyclizing) (rxn15368_c), EC 1.21.4.1
   (R)-Lipoic acid + 5-Aminopentanoate <-> D-Proline + Dihydrolipoate  (cytosol)
   Genes: ctyk:CTK_C02890 or vao:FA707_05395 or carg:RSJ17_05070 or gsa:FOC50_03415 or geq:CG018_01690 or toc:Toce_1683

7. 1-pyrroline-5-carboxylate reductase (rxn38909_c), EC 1.5.1.2
   L-Proline + NADP <-> 1-Pyrroline-5-carboxylate + NADPH + 2 H+  (cytosol)
   Genes: fpla:A4U99_07255 or tphg:FUT81_06700

8. 1-pyrroline-5-carboxylate reductase (rxn38910_c), EC 1.5.1.2
   NAD + L-Proline <-> NADH + 2 H+ + 1-Pyrroline-5-carboxylate  (cytosol)
   Genes: fpla:A4U99_07255 or tphg:FUT81_06700

9. HPROa (rxn30397_c), EC 1.5.1.2
   trans-4-Hydroxy-L-proline + NAD <-> 3-Hydroxy-L-1-pyrroline-5-carboxylate + NADH + 2 H+  (cytosol)
   Genes: fpla:A4U99_07255 or tphg:FUT81_06700

10. L-hydroxyproline dehydrogenase (NADP) (rxn30398_c), EC 1.5.1.2
   NADP + trans-4-Hydroxy-L-proline <-> NADPH + 2 H+ + 3-Hydroxy-L-1-pyrroline-5-carboxylate  (cytosol)
   Genes: fpla:A4U99_07255 or tphg:FUT81_06700

11. ARGININE-DEIMINASE-RXN (rxn33448_c), EC 3.5.3.6
   L-Arginine + H2O -> Citrulline + NH3  (cytosol)
   Genes: fma:FMG_0455

12. L-erythro-4-Hydroxyglutamate:2-oxoglutarate aminotransferase (rxn32253_c), EC 2.6.1.1, 2.6.1.23
   (2S,4R)-2-amino-4-hydroxypentanedioate + 2-Oxoglutarate <-> (2R)-2-hydroxy-4-oxopentanedioate + L-Glutamate  (cytosol)
   Genes: fma:FMG_0750

13. Carbamoyl-phosphate:L-ornithine carbamoyltransferase (rxn28051_c), EC 2.1.3.3
   Ornithine + Carbamoylphosphate -> Phosphate + H+ + Citrulline  (cytosol)
   Genes: fma:FMG_0456 or csci:HDCHBGLK_00892

14. 4-Guanidinobutanamide amidohydrolase (rxn38142_c), EC 3.5.1.4
   4-Guanidinobutanamide + H2O -> 4-Guanidinobutanoate + NH3  (cytosol)
   Genes: lagg:B0E33_10030 or vei:Veis_0353

15. Urea-1-carboxylate amidohydrolase (rxn00002_c), EC 3.5.1.54
   Allophanate + H2O + 3 H+ -> 2 CO2 + 2 NH3  (cytosol)
   Genes: ndp:E2C04_14660